AGORA2 Streptococcus pneumoniae GA60190: Arginine and proline metabolism
Organism: Streptococcus pneumoniae GA60190
13 reactions and 9 genes.

1. 5-deoxyadenosine nuclosidase (5DOAN)
   5-Deoxyadenosine + Water => 5-deoxyribose + Adenine  (cytosol)

2. Adenosylmethionine Decarboxylase (ADMDC), EC 4.1.1.50
   S-Adenosyl-L-methionine + proton => S-Adenosylmethioninamine + Carbon dioxide  (cytosol)

3. Arginine deiminase (ARGDA), EC 3.5.3.6
   L-arginine + Water => L-citrulline + Ammonium  (cytosol)
   Genes: CN14_RS13225

4. arginine decarboxylase (ARGDC), EC 4.1.1.19
   L-arginine + proton => agmatinium(2+) + Carbon dioxide  (cytosol)
   Genes: CN14_RS07420

5. Agmantine deiminase (AGMD), EC 3.5.3.12
   agmatinium(2+) + Water => N-Carbamoylputrescine + Ammonium  (cytosol)
   Genes: CN14_RS07450

6. Carbamate kinase (CBMKr), EC 2.7.2.2
   ATP + Carbon dioxide + Ammonium <=> ADP + Carbamoyl phosphate + 2 proton  (cytosol)
   Genes: CN14_RS13235

7. L-Erythro-4-Hydroxyglutamate:2-Oxoglutarate Aminotransferase (EHGLAT), EC 2.6.1.1
   2-Oxoglutarate + erythro-4-hydroxy-L-glutamate(1-) => 4-hydroxy-2-oxoglutarate(2-) + L-glutamate  (cytosol)
   Genes: CN14_RS10100

8. glutamate 5-kinase (GLU5K), EC 2.7.2.11
   ATP + L-glutamate => ADP + L-Glutamate 5-phosphate  (cytosol)
   Genes: 1105120.3.897.peg

9. Glutamate-5-semialdehyde dehydrogenase, reversible (G5SDr), EC 1.2.1.41
   L-Glutamate 5-phosphate + proton + Nicotinamide adenine dinucleotide phosphate - reduced <=> L-Glutamate 5-semialdehyde + Nicotinamide adenine dinucleotide phosphate + hydrogenphosphate  (cytosol)
   Genes: 1105120.3.898.peg

10. methylthioadenosine nucleosidase (MTAN), EC 3.2.2.16
   5-Methylthioadenosine + Water => 5-Methylthio-D-ribose + Adenine  (cytosol)
   Genes: CN14_RS07760 and CN14_RS07760

11. ornithine transaminase (ORNTA), EC 2.6.1.13
   2-Oxoglutarate + Ornithine => L-Glutamate 5-semialdehyde + L-glutamate  (cytosol)

12. L-ProlineNADP+ 5-oxidoreductase (P5CRyr), EC 1.5.1.2
   Nicotinamide adenine dinucleotide phosphate + L-proline <=> 1-Pyrroline-5-carboxylate + 2 proton + Nicotinamide adenine dinucleotide phosphate - reduced  (cytosol)
   Genes: CN14_RS07505

13. L-ProlineNAD+ 5-Oxidoreductase (PRO1x), EC 1.5.1.2, 1.5.99.8
   Nicotinamide adenine dinucleotide + L-proline => 1-Pyrroline-5-carboxylate + 2 proton + Nicotinamide adenine dinucleotide - reduced  (cytosol)
   Genes: CN14_RS07505